A KEGG organism pathway
Organism: Bacillus thuringiensis YWC2-8 (Prokaryotes > Bacteria > Bacilli > Bacillus)
Projected from a reference pathway through KEGG orthologs, so not all of it need apply to this organism.
Only part of this genome's gene assignments is listed here.

## Reactions
UDP-alpha-D-galactose <=> UDP-glucose. UDP-glucose <=> UDP-alpha-D-galactose (R00291, EC 5.1.3.2). Catalysed by UDP-glucose 4-epimerase: AQ980_02050, AQ980_03005, AQ980_28185, AQ980_29385.
D-Tagatose 6-phosphate <=> D-Tagatose 1,6-bisphosphate. D-Tagatose 6-phosphate + ATP <=> D-Tagatose 1,6-bisphosphate + ADP (R03236, EC 2.7.1.11). Catalysed by 6-phosphofructokinase 1: AQ980_06880.
D-Tagatose 6-phosphate <=> D-Tagatose 1,6-bisphosphate. CTP + D-Tagatose 6-phosphate <=> CDP + D-Tagatose 1,6-bisphosphate (R03237, EC 2.7.1.11). Catalysed by 6-phosphofructokinase 1: AQ980_06880.
D-Tagatose 6-phosphate <=> D-Tagatose 1,6-bisphosphate. UTP + D-Tagatose 6-phosphate <=> UDP + D-Tagatose 1,6-bisphosphate (R03238, EC 2.7.1.11). Catalysed by 6-phosphofructokinase 1: AQ980_06880.
D-Tagatose 6-phosphate <=> D-Tagatose 1,6-bisphosphate. ITP + D-Tagatose 6-phosphate <=> IDP + D-Tagatose 1,6-bisphosphate (R03239, EC 2.7.1.11). Catalysed by 6-phosphofructokinase 1: AQ980_06880.
alpha-D-Glucose <=> alpha-D-Glucose 6-phosphate. ATP + alpha-D-Glucose <=> ADP + alpha-D-Glucose 6-phosphate (R01786, EC 2.7.1.2). Catalysed by glucokinase: AQ980_08500.
Sucrose => D-Glucose + D-Fructose. Sucrose + H2O <=> D-Fructose + D-Glucose (R00801, EC 3.2.1.10). Catalysed by oligo-1,6-glucosidase: AQ980_09840.
D-Glucose 1-phosphate <=> UDP-glucose. UTP + D-Glucose 1-phosphate <=> Diphosphate + UDP-glucose (R00289, EC 2.7.7.9). Catalysed by UTP--glucose-1-phosphate uridylyltransferase: AQ980_02960, AQ980_05190.
D-Glucose 1-phosphate <=> alpha-D-Glucose 6-phosphate (R00959, EC 5.4.2.2). Catalysed by phosphoglucomutase: AQ980_05185.

This pathway is Galactose metabolism - Bacillus thuringiensis YWC2-8.
KEGG pathway bthy00052
Class: Metabolism > Carbohydrate metabolism
